AGORA2 Streptococcus mutans TCI 294: Pyrimidine synthesis
Organism: Streptococcus mutans TCI 294
23 reactions and 30 genes.

1. Carbamoyl-Phosphate Synthase (Glutamine-Hydrolysing) (CBPS), EC 6.3.5.5
   2 ATP + L-glutamine + H2O + Bicarbonate => 2 ADP + Carbamoyl phosphate + L-glutamate + 2 H+ + phosphate  (cytosol)
   Genes: KCE_RS0103865 and KCE_RS0103870

2. aspartate carbamoyltransferase (ASPCT), EC 2.1.3.2
   L-aspartate + Carbamoyl phosphate => N-Carbamoyl-L-aspartate + H+ + phosphate  (cytosol)
   Genes: (WP_002266246.1 or KCE_RS0103860) or (KCE_RS0101150 or ptcA [WP_002282737.1])

3. Dihydroorotase (DHORTS), EC 3.5.2.3
   (S)-dihydroorotate + H2O <=> N-Carbamoyl-L-aspartate + H+  (cytosol)
   Genes: WP_002263270.1 or KCE_RS0105470

4. CTP Synthase (Glutamine) (CTPS2), EC 6.3.4.2
   ATP + L-glutamine + H2O + UTP => ADP + CTP + L-glutamate + 2 H+ + phosphate  (cytosol)
   Genes: KCE_RS0100420 or (WP_002271220.1 or KCE_RS0101480)

5. dihydoorotic acid dehydrogenase (quinone8) (DHORD2), EC 1.3.5.2
   (S)-dihydroorotate + Ubiquinone-8 => Orotate + Ubiquinol-8  (cytosol)
   Genes: (KCE_RS0105515 or KCE_RS0102680) and (WP_019319718.1 or KCE_RS0105520)

6. Orotidine-5-phosphate pyrophosphate phosphoribosyltransferase (OROTPT), EC 2.4.2.10
   Orotate + 5-Phospho-alpha-D-ribose 1-diphosphate => Orotidine 5-phosphate + Diphosphate  (cytosol)
   Genes: (WP_002269129.1 or KCE_RS0105505) or (purF [WP_002263130.1] or KCE_RS0100180)

7. Orotidine-5-Phosphate Decarboxylase (OMPDC), EC 4.1.1.23
   H+ + Orotidine 5-phosphate => CO2 + UMP  (cytosol)
   Genes: KCE_RS0105510 or WP_002263220.1

8. dihydroorotic acid (menaquinone-8) (DHORD5), EC 1.3.5.2
   (S)-dihydroorotate + Menaquinone 8 => Menaquinol 8 + Orotate  (cytosol)
   Genes: (WP_019319718.1 or KCE_RS0105520) and (KCE_RS0102680 or KCE_RS0105515)

9. Uridine Kinase (ATP:Uridine) (URIK1), EC 2.7.1.213, 2.7.1.48
   ATP + Uridine => ADP + H+ + UMP  (cytosol)
   Genes: KCE_RS0106185 or WP_002262709.1

10. cytidine kinase (dCTP:Cytidine) (URIK10), EC 2.7.1.48
   Cytidine + dCTP => CMP + dCDP + H+  (cytosol)
   Genes: KCE_RS0106185

11. cytidine kinase (dUTP:Cytidine) (URIK11), EC 2.7.1.48
   Cytidine + dUTP => CMP + dUDP + H+  (cytosol)
   Genes: KCE_RS0106185

12. cytidine kinase (dATP:Cytidine) (URIK12), EC 2.7.1.48
   Cytidine + dATP => CMP + dADP + H+  (cytosol)
   Genes: KCE_RS0106185

13. cytidine kinase (dGTP:Cytidine) (URIK13), EC 2.7.1.48
   Cytidine + dGTP => CMP + dGDP + H+  (cytosol)
   Genes: KCE_RS0106185

14. cytidine kinase (dTTP:Cytidine) (URIK14), EC 2.7.1.48
   Cytidine + dTTP => CMP + dTDP + H+  (cytosol)
   Genes: KCE_RS0106185

15. uridine kinase (GTP:Uridine) (URIK2), EC 2.7.1.48
   GTP + Uridine => GDP + H+ + UMP  (cytosol)
   Genes: KCE_RS0106185 or WP_002262709.1

16. uridine kinase (ITP:Uridine) (URIK3), EC 2.7.1.48
   ITP(3-) + Uridine => H+ + IDP(3-) + UMP  (cytosol)
   Genes: KCE_RS0106185 or WP_002262709.1

17. uridine kinase (UTP:Uridine) (URIK4), EC 2.7.1.48
   Uridine + UTP => H+ + UDP + UMP  (cytosol)
   Genes: KCE_RS0106185

18. uridine kinase (dCTP:Uridine) (URIK5), EC 2.7.1.48
   dCTP + Uridine => dCDP + H+ + UMP  (cytosol)
   Genes: KCE_RS0106185

19. uridine kinase (dUTP:Uridine) (URIK6), EC 2.7.1.48
   dUTP + Uridine => dUDP + H+ + UMP  (cytosol)
   Genes: KCE_RS0106185

20. uridine kinase (dATP:Uridine) (URIK7), EC 2.7.1.48
   dATP + Uridine => dADP + H+ + UMP  (cytosol)
   Genes: KCE_RS0106185

21. uridine kinase (dGTP:Uridine) (URIK8), EC 2.7.1.48
   dGTP + Uridine => dGDP + H+ + UMP  (cytosol)
   Genes: KCE_RS0106185

22. uridine kinase (dTTP:Uridine) (URIK9), EC 2.7.1.48
   dTTP + Uridine => dTDP + H+ + UMP  (cytosol)
   Genes: KCE_RS0106185

23. yUMP synthetase (YUMPS), EC 4.2.1.70
   alpha-D-Ribose 5-phosphate + uracil <=> H2O + Pseudouridine 5-phosphate  (cytosol)
   Genes: (KCE_RS0100375 and (WP_025998065.1 or KCE_RS0105175)) or ((WP_002275729.1 or KCE_RS0107675) and KCE_RS0102875 and unknown genes and KCE_RS0103840 and unknown gene)